A KEGG organism pathway
Organism: Corynebacterium glutamicum R (Prokaryotes > Bacteria > Actinomycetota > Corynebacterium)
The steps and any description are KEGG's general ones. This genome's genes are matched to them by orthology.

Reactions:
  2-Chloromaleylacetate => 2-Maleylacetate. 2-Chloromaleylacetate + NADH <=> 2-Maleylacetate + NAD+ + Cl- (R05355, EC 1.3.1.32). Catalysed by maleylacetate reductase: cgR_2942, cgR_1241.
  Benzene-1,2,4-triol => 2-Maleylacetate. Benzene-1,2,4-triol + Oxygen <=> 2-Maleylacetate (R03891, EC 1.13.11.37). Catalysed by hydroxyquinol 1,2-dioxygenase: cgR_2941, cgR_1242.
  2,5-Dichloro-4-oxohex-2-enedioate => 2-Chloro-3-oxoadipate. 2,5-Dichloro-4-oxohex-2-enedioate + 2 NADH + 2 H+ <=> 2-Chloro-3-oxoadipate + Hydrochloric acid + 2 NAD+ (R06848, EC 1.3.1.32). Catalysed by maleylacetate reductase: cgR_2942, cgR_1241.
  4-Chlorocatechol => 3-Chloro-cis,cis-muconate. 4-Chlorocatechol + Oxygen <=> 3-Chloro-cis,cis-muconate (R04258, EC 1.13.11.1). Catalysed by catechol 1,2-dioxygenase: cgR_2284.
  3-Chloro-cis,cis-muconate => Protoanemonin. 3-Chloro-cis,cis-muconate <=> Protoanemonin + Hydrochloric acid + CO2 (R05390, EC 5.5.1.1). Catalysed by muconate cycloisomerase: cgR_2283.
  4-Chlorocatechol => 5-Chloro-2-hydroxymuconic semialdehyde. 4-Chlorocatechol + Oxygen <=> 5-Chloro-2-hydroxymuconic semialdehyde (R05406, EC 1.13.11.2). Catalysed by catechol 2,3-dioxygenase: cgR_1972.
  Tetrachlorocatechol => Tetrachloro-cis,cis-muconate. Tetrachlorocatechol + Oxygen <=> Tetrachloro-cis,cis-muconate (R09134, EC 1.13.11.1). Catalysed by catechol 1,2-dioxygenase: cgR_2284.
  2,3,5-Trichloromaleylacetate => 2,4-Dichloro-3-oxoadipate. 2,3,5-Trichloromaleylacetate + 2 NADH + 2 H+ <=> 2,4-Dichloro-3-oxoadipate + 2 NAD+ + Hydrochloric acid (R09137, EC 1.3.1.32). Catalysed by maleylacetate reductase: cgR_2942, cgR_1241.
  2,3,5-Trichloromaleylacetate => 2,4-Dichloro-3-oxoadipate. 2,3,5-Trichloromaleylacetate + 2 NADPH + 2 H+ <=> 2,4-Dichloro-3-oxoadipate + 2 NADP+ + Hydrochloric acid (R09138, EC 1.3.1.32). Catalysed by maleylacetate reductase: cgR_2942, cgR_1241.

This pathway is Chlorocyclohexane and chlorobenzene degradation - Corynebacterium glutamicum R.
KEGG pathway cgt00361
Class: Metabolism > Xenobiotics biodegradation and metabolism
